# Carbon metabolism - Phenylobacterium parvum
KEGG pathway phb01200
Organism: Phenylobacterium parvum (Prokaryotes > Bacteria > Alphaproteobacteria > Phenylobacterium)
Derived from the reference map by orthology, which does not show that the pathway is active here.
Only part of this genome's gene assignments is listed here.
Class: Pathway map

[Pentose phosphate pathway, non-oxidative phase, fructose-6P => ribose-5P (module M00007, complete in this genome)]
1) D-Fructose 6-phosphate + D-Glyceraldehyde 3-phosphate <=> D-Erythrose 4-phosphate + D-Xylulose 5-phosphate (R01067, EC 2.2.1.1). Catalysed by transketolase: tkt (HYN04_11380).
2) D-Erythrose 4-phosphate + D-Fructose 6-phosphate <=> Sedoheptulose 7-phosphate + D-Glyceraldehyde 3-phosphate. Sedoheptulose 7-phosphate + D-Glyceraldehyde 3-phosphate <=> D-Erythrose 4-phosphate + D-Fructose 6-phosphate (R08575, EC 2.2.1.2). Catalysed by transaldolase: fsa (HYN04_11860).
3) Sedoheptulose 7-phosphate + D-Glyceraldehyde 3-phosphate <=> D-Ribose 5-phosphate + D-Xylulose 5-phosphate (R01641, EC 2.2.1.1). Catalysed by transketolase: tkt.
4) D-Xylulose 5-phosphate <=> D-Ribulose 5-phosphate. Reaction R01529.
5) D-Ribulose 5-phosphate <=> D-Ribose 5-phosphate. Reaction R01056.

[Cysteine biosynthesis, serine => cysteine (module M00021, complete in this genome)]
1) L-Serine => O-Acetyl-L-serine. L-Serine + Acetyl-CoA <=> O-Acetyl-L-serine + CoA (R00586, EC 2.3.1.30). Catalysed by serine O-acetyltransferase: cysE (HYN04_09075).
2) O-Acetyl-L-serine + Hydrogen sulfide => L-Cysteine. O-Acetyl-L-serine + Hydrogen sulfide <=> L-Cysteine + Acetate (R00897, EC 2.5.1.47). Catalysed by cysteine synthase: cysK (HYN04_00190), HYN04_06455.

[Citrate cycle, first carbon oxidation, oxaloacetate => 2-oxoglutarate (module M00010, complete in this genome)]
1) Oxaloacetate + Acetyl-CoA <=> Citrate. Citrate + CoA <=> Acetyl-CoA + H2O + Oxaloacetate (R00351, EC 2.3.3.1). Catalysed by citrate synthase: HYN04_11935.
2) Citrate => Isocitrate. Citrate <=> cis-Aconitate + H2O (R01325, EC 4.2.1.3). Catalysed by aconitate hydratase A / 2-methylisocitrate dehydratase: acnA (HYN04_00460). Then: Isocitrate <=> cis-Aconitate + H2O (R01900, EC 4.2.1.3). Catalysed by aconitate hydratase A / 2-methylisocitrate dehydratase: acnA. Alternatively: Citrate <=> Isocitrate (R01324, EC 4.2.1.3). Catalysed by aconitate hydratase A / 2-methylisocitrate dehydratase: acnA.
3) Isocitrate => 2-Oxoglutarate. Reaction R01899 then R00268 or R00267 or R00709.

[Further reactions]
  Acetyl-CoA => Malonyl-CoA. ATP + Acetyl-CoA + HCO3- <=> ADP + Orthophosphate + Malonyl-CoA (R00742, EC 6.4.1.2). Catalysed by acetyl-CoA carboxylase, biotin carboxylase subunit: accC (HYN04_07420); acetyl-CoA carboxylase carboxyl transferase subunit beta: HYN04_00610; acetyl-CoA carboxylase biotin carboxyl carrier protein: accB (HYN04_07415).
  Propanoyl-CoA => (S)-Methylmalonyl-CoA. ATP + Propanoyl-CoA + HCO3- <=> ADP + Orthophosphate + (S)-Methylmalonyl-CoA (R01859, EC 6.4.1.3). Catalysed by propionyl-CoA carboxylase alpha subunit: HYN04_05620.
  (S)-Methylmalonyl-CoA => (R)-Methylmalonyl-CoA. (R)-Methylmalonyl-CoA <=> (S)-Methylmalonyl-CoA (R02765, EC 5.1.99.1). Catalysed by methylmalonyl-CoA/ethylmalonyl-CoA epimerase: mce (HYN04_07025).
  Succinate <=> Fumarate. Quinone + Succinate <=> Hydroquinone + Fumarate (R02164, EC 1.3.5.1). Catalysed by succinate dehydrogenase flavoprotein subunit: HYN04_00680; succinate dehydrogenase iron-sulfur subunit: HYN04_00685; succinate dehydrogenase cytochrome b subunit: sdhC (HYN04_00670); succinate dehydrogenase membrane anchor subunit: sdhD (HYN04_00675).
  Fumarate <=> (S)-Malate. (S)-Malate <=> Fumarate + H2O (R01082, EC 4.2.1.2). Catalysed by fumarate hydratase, class II: fumC (HYN04_03690).
  Crotonoyl-CoA <=> (S)-3-Hydroxybutanoyl-CoA. (S)-3-Hydroxybutanoyl-CoA <=> Crotonoyl-CoA + H2O (R03026, EC 4.2.1.150). Catalysed by short-chain-enoyl-CoA hydratase: HYN04_11135.
  Acetoacetyl-CoA <=> Acetyl-CoA. 2 Acetyl-CoA <=> CoA + Acetoacetyl-CoA (R00238, EC 2.3.1.9). Catalysed by acetyl-CoA C-acetyltransferase: HYN04_02185, HYN04_05370, HYN04_09235, HYN04_10840, HYN04_11735.
  Oxaloacetate <=> (S)-Malate. (S)-Malate + NAD+ <=> Oxaloacetate + NADH + H+ (R00342, EC 1.1.1.37). Catalysed by malate dehydrogenase: HYN04_11910.
  (2S)-Ethylmalonyl-CoA <=> (2R)-Ethylmalonyl-CoA (R09979, EC 5.1.99.1). Catalysed by methylmalonyl-CoA/ethylmalonyl-CoA epimerase: mce.
  3-Phospho-D-glycerate <=> 3-Phospho-D-glyceroyl phosphate. ATP + 3-Phospho-D-glycerate <=> ADP + 3-Phospho-D-glyceroyl phosphate (R01512, EC 2.7.2.3). Catalysed by phosphoglycerate kinase: pgk (HYN04_11365).
  3-Phospho-D-glyceroyl phosphate <=> D-Glyceraldehyde 3-phosphate. D-Glyceraldehyde 3-phosphate + Orthophosphate + NAD+ <=> 3-Phospho-D-glyceroyl phosphate + NADH + H+ (R01061, EC 1.2.1.12). Catalysed by glyceraldehyde 3-phosphate dehydrogenase (phosphorylating): gap (HYN04_11370).
  D-Fructose 1,6-bisphosphate => D-Fructose 6-phosphate. D-Fructose 1,6-bisphosphate + H2O <=> D-Fructose 6-phosphate + Orthophosphate (R00762, EC 3.1.3.11). Catalysed by fructose-1,6-bisphosphatase II / sedoheptulose-1,7-bisphosphatase: glpX (HYN04_06375).
  Sedoheptulose 1,7-bisphosphate => Sedoheptulose 7-phosphate. Sedoheptulose 1,7-bisphosphate + H2O <=> Sedoheptulose 7-phosphate + Orthophosphate (R01845, EC 3.1.3.11, 3.1.3.37). Catalysed by fructose-1,6-bisphosphatase II / sedoheptulose-1,7-bisphosphatase: glpX.
  alpha-D-Glucose => alpha-D-Glucose 6-phosphate. ATP + alpha-D-Glucose <=> ADP + alpha-D-Glucose 6-phosphate (R01786, EC 2.7.1.2). Catalysed by glucokinase: glk (HYN04_10805).
  Phosphoenolpyruvate => Pyruvate. ATP + Pyruvate <=> ADP + Phosphoenolpyruvate (R00200, EC 2.7.1.40). Catalysed by pyruvate kinase: pyk (HYN04_10800).
  Glyoxylate + L-Glutamate => 2-Oxoglutarate + Glycine. Glycine + 2-Oxoglutarate <=> Glyoxylate + L-Glutamate (R00372, EC 2.6.1.44). Catalysed by alanine-glyoxylate transaminase / serine-glyoxylate transaminase / serine-pyruvate transaminase: HYN04_01175.
  Glyoxylate => Glycine. L-Alanine + Glyoxylate <=> Pyruvate + Glycine (R00369, EC 2.6.1.44). Catalysed by alanine-glyoxylate transaminase / serine-glyoxylate transaminase / serine-pyruvate transaminase: HYN04_01175.
  Glycine => L-Serine. 5,10-Methylenetetrahydrofolate + Glycine + H2O <=> Tetrahydrofolate + L-Serine (R00945, EC 2.1.2.1). Catalysed by glycine hydroxymethyltransferase: glyA (HYN04_06225).
  L-Serine + Glyoxylate <=> Hydroxypyruvate + Glycine (R00588, EC 2.6.1.45). Catalysed by alanine-glyoxylate transaminase / serine-glyoxylate transaminase / serine-pyruvate transaminase: HYN04_01175.
  D-Glycerate => 3-Phospho-D-glycerate. ATP + D-Glycerate <=> ADP + 3-Phospho-D-glycerate (R01514, EC 2.7.1.31). Catalysed by D-glycerate 3-kinase: HYN04_09625.
  Glycine => Ammonia. Glycine + Tetrahydrofolate + NAD+ <=> 5,10-Methylenetetrahydrofolate + Ammonia + CO2 + NADH + H+ (R01221, EC 1.4.1.27). Catalysed by dihydrolipoyl dehydrogenase: lpdA (HYN04_06785), lpdA (HYN04_11875); glycine cleavage system H protein: gcvH (HYN04_02470).
  Acetate => Acetyl-CoA. ATP + Acetate + CoA <=> AMP + Diphosphate + Acetyl-CoA (R00235, EC 6.2.1.1). Catalysed by acetyl-CoA synthetase: acs (HYN04_12755).
  5,10-Methylenetetrahydrofolate => 5-Methyltetrahydrofolate. 5-Methyltetrahydrofolate + NAD+ <=> 5,10-Methylenetetrahydrofolate + NADH + H+ (R07168, EC 1.5.1.54). Catalysed by methylenetetrahydrofolate reductase (NADH): metF (HYN04_08310).
  3-Oxopropanoate => Acetyl-CoA. 3-Oxopropanoate + CoA + NAD+ <=> Acetyl-CoA + CO2 + NADH + H+ (R00705, EC 1.2.1.18, 1.2.1.27). Catalysed by malonate-semialdehyde dehydrogenase (acetylating) / methylmalonate-semialdehyde dehydrogenase: mmsA (HYN04_00660).
  3-Oxopropanoate => Acetyl-CoA. 3-Oxopropanoate + CoA + NADP+ <=> Acetyl-CoA + CO2 + NADPH + H+ (R00706, EC 1.2.1.18). Catalysed by malonate-semialdehyde dehydrogenase (acetylating) / methylmalonate-semialdehyde dehydrogenase: mmsA.
  Dihydrolipoylprotein => Lipoylprotein. Dihydrolipoylprotein + NAD+ <=> Lipoylprotein + NADH + H+ (R03815, EC 1.8.1.4). Catalysed by dihydrolipoyl dehydrogenase: lpdA.
  O-Phospho-L-serine => L-Serine. O-Phospho-L-serine + H2O <=> L-Serine + Orthophosphate (R00582, EC 3.1.3.3). Catalysed by phosphoserine phosphatase: serB (HYN04_09360).
  D-Ribose 5-phosphate <=> 5-Phospho-alpha-D-ribose 1-diphosphate. ATP + D-Ribose 5-phosphate <=> AMP + 5-Phospho-alpha-D-ribose 1-diphosphate (R01049, EC 2.7.6.1). Catalysed by ribose-phosphate pyrophosphokinase: HYN04_03390.
  (Z)-But-2-ene-1,2,3-tricarboxylate <=> (2S,3R)-3-Hydroxybutane-1,2,3-tricarboxylate. (2S,3R)-3-Hydroxybutane-1,2,3-tricarboxylate <=> (Z)-But-2-ene-1,2,3-tricarboxylate + H2O (R04425, EC 4.2.1.99). Catalysed by aconitate hydratase A / 2-methylisocitrate dehydratase: acnA.
  Pyruvate => Acetyl-CoA. Pyruvate + CoA + NAD+ <=> Acetyl-CoA + CO2 + NADH + H+ (R00209, EC 1.2.1.104). Catalysed by pyruvate dehydrogenase E1 component subunit alpha: pdhA (HYN04_06805); pyruvate dehydrogenase E1 component subunit beta: HYN04_06800; dihydrolipoyl dehydrogenase: lpdA; pyruvate dehydrogenase E2 component (dihydrolipoyllysine-residue acetyltransferase): HYN04_06790.
  2-Oxoglutarate => Succinyl-CoA. 2-Oxoglutarate + CoA + NAD+ <=> Succinyl-CoA + CO2 + NADH + H+ (R08549, EC 1.2.1.105). Catalysed by 2-oxoglutarate dehydrogenase E1 component: sucA (HYN04_11885); dihydrolipoyl dehydrogenase: lpdA; 2-oxoglutarate dehydrogenase E2 component (dihydrolipoamide succinyltransferase): HYN04_11880.
  L-Serine => Ammonia + Pyruvate. L-Serine <=> Pyruvate + Ammonia (R00220, EC 4.3.1.19). Catalysed by threonine dehydratase: HYN04_11595, HYN04_11990.
  Formaldehyde => Formate. S-(Hydroxymethyl)glutathione + NAD+ <=> S-Formylglutathione + NADH + H+ (R06983, EC 1.1.1.284). Catalysed by S-(hydroxymethyl)glutathione dehydrogenase / alcohol dehydrogenase: HYN04_01825.
  D-Glucono-1,5-lactone => D-Gluconic acid. D-Glucono-1,5-lactone + H2O <=> D-Gluconic acid (R01519, EC 3.1.1.17). Catalysed by gluconolactonase: HYN04_02740.

[Modules complete in this genome]
  Cysteine biosynthesis, serine => cysteine (M00021)
  Citrate cycle, first carbon oxidation, oxaloacetate => 2-oxoglutarate (M00010)
  Citrate cycle, second carbon oxidation, 2-oxoglutarate => oxaloacetate (M00011)
  Glyoxylate cycle (M00012)
  Glycolysis, core module involving three-carbon compounds (M00002)
  PRPP biosynthesis, ribose-5P => PRPP (M00005)
  Glycolysis (Embden-Meyerhof pathway), glucose => pyruvate (M00001)
  Pentose phosphate pathway, non-oxidative phase, fructose-6P => ribose-5P (M00007)
  Pyruvate oxidation, pyruvate => acetyl-CoA (M00307)
